AGORA2 Campylobacter curvus 525 92: Aminosugar metabolism
Organism: Campylobacter curvus 525 92
6 reactions and 6 genes.

1. Hexosaminidase (AHEXASE3), EC 3.2.1.52
   N,N-diacetylchitobiose + H2O ⇌ 2 N-acetyl-D-glucosamine  (cytosol)
   Genes: 360105.10.peg.1129

2. Glutamine-Fructose-6-Phosphate Transaminase (GF6PTA), EC 2.6.1.16
   D-Fructose 6-phosphate + L-glutamine → D-Glucosamine 6-phosphate + L-glutamate  (cytosol)
   Genes: 360105.8.1376.peg

3. UDP-N-Acetylglucosamine Diphosphorylase (UAGDP), EC 2.7.7.23
   N-Acetyl-D-glucosamine 1-phosphate + H+ + UTP → Diphosphate + UDP-N-acetyl-alpha-D-glucosamine(2-)  (cytosol)
   Genes: 360105.8.886_5_4.peg

4. UDP-N-Acetylglucosamine 4-Epimerase (UAG4E), EC 5.1.3.7
   UDP-N-acetyl-alpha-D-glucosamine(2-) ⇌ UDP-N-acetyl-D-galactosamine(2-)  (cytosol)
   Genes: 360105.10.peg.423

5. UDP-N-acetylglucosamine acyltransferase (UAGAAT), EC 2.3.1.129
   (R)-3-Hydroxytetradecanoyl-[acyl-carrier protein] + UDP-N-acetyl-alpha-D-glucosamine(2-) ⇌ acyl carrier protein + UDP-3-O-(3-hydroxytetradecanoyl)-N-acetylglucosamine  (cytosol)
   Genes: 360105.10.peg.255

6. UDP-N-acetylglucosamine 1-carboxyvinyltransferase (EC 2.5.1.7) (UAGCVT_r)
   Phosphoenolpyruvate + UDP-N-acetyl-alpha-D-glucosamine(2-) ⇌ phosphate + UDP-N-acetyl-3-O-(1-carboxyvinyl)-D-glucosamine  (cytosol)
   Genes: 360105.10.peg.1014

Genes: 360105.10.peg.1129, 360105.8.1376.peg, 360105.10.peg.423, 360105.10.peg.255, 360105.10.peg.1014, 360105.8.886_5_4.peg